Glutathione metabolism in Mycoplasma cynos (strain C142)
Subsystem of Path2Models BMID000000142302, a genome-scale metabolic model of Mycoplasma cynos (strain C142). It holds 2 reactions and 2 genes.
The model assigns no subsystems; reactions are grouped by the KEGG pathway of their KEGG reaction, so a group may be only a fragment of its pathway. Arrows are two-way because the pipeline did not curate directions.

1. L-cysteinylglycine dipeptidase, EC 3.4.11.1, 3.4.11.2, 3.4.11.23, 3.4.13.-, 3.4.13.18, 3.4.13.3
   H2O + L-cysteinylglycine ⇌ glycine + L-cysteine zwitterion  (intracellular)
   Genes: MCYN_RS03760 or MCYN_RS03765
   KEGG R00899

2. R04951, EC 3.4.11.1, 3.4.11.2, 3.4.11.23, 3.4.13.-
   H2O + R-S-Cysteinylglycine ⇌ S-alkyl-L-cysteine + glycine  (intracellular)
   Genes: MCYN_RS03760 or MCYN_RS03765
   KEGG R04951

Genes: MCYN_RS03760, MCYN_RS03765